One subsystem of Clostridium sp M62/1 (cgj-tang/MAMBO_MCMC_run), a genome-scale metabolic model of Clostridium sp. M62/1: 42 reactions and 31 genes.
The model file names no subsystems; reactions are grouped by the subsystem or pathway that their identifiers have in BiGG, VMH, KEGG or MetaCyc, so a group may be only a fragment of its pathway.

- Acetoacetyl-ACP + H+ + NADPH <=> (3R)-3-Hydroxyacyl-[acyl-carrier protein] + NADP+ in the cytosol. 3-oxoacyl-[acyl-carrier-protein] reductase (n-C4:0) (EC 1.1.1.100), encoded by (0000000.0.peg.2131 and 0000000.0.peg.428) or 0000000.0.peg.2564 or (0000000.0.peg.2602 and 0000000.0.peg.3510) or 0000000.0.peg.3030.
- (3R)-3-Hydroxyacyl-[acyl-carrier protein] => But-2-enoyl-[acyl-carrier protein] + H2O in the cytosol. 3-hydroxyacyl-[acyl-carrier-protein] dehydratase (n-C4:0) (EC 4.2.1.59), encoded by 0000000.0.peg.2599.
- H+ + Malonyl-[acyl-carrier protein] + Octanoyl-ACP (n-C8:0ACP) => 3-Oxodecanoyl-[acyl-carrier protein] + acyl carrier protein + CO2 in the cytosol. 3-oxoacyl-[acyl-carrier-protein] synthase (n-C10:0) (EC 2.3.1.41), encoded by 0000000.0.peg.2601 and 0000000.0.peg.2606.
- 3-Oxodecanoyl-[acyl-carrier protein] + H+ + NADPH <=> (R)-3-Hydroxydecanoyl-[acyl-carrier protein] + NADP+ in the cytosol. 3-oxoacyl-[acyl-carrier-protein] reductase (n-C10:0) (EC 1.1.1.100), encoded by (0000000.0.peg.2131 and 0000000.0.peg.428) or 0000000.0.peg.2564 or (0000000.0.peg.2602 and 0000000.0.peg.3510) or 0000000.0.peg.3030.
- (R)-3-Hydroxydecanoyl-[acyl-carrier protein] => H2O + trans-Dec-2-enoyl-[acyl-carrier protein] in the cytosol. 3-hydroxyacyl-[acyl-carrier-protein] dehydratase (n-C10:0) (EC 4.2.1.59), encoded by 0000000.0.peg.2599.
- acyl carrier protein + ATP + laurate => AMP + Dodecanoyl-ACP (n-C12:0ACP) + Diphosphate in the cytosol. acyl-[acyl-carrier-protein] synthetase  (n-C12:0) (EC 6.2.1.20), no gene assigned.
- Dodecanoyl-ACP (n-C12:0ACP) + H+ + Malonyl-[acyl-carrier protein] => 3-Oxotetradecanoyl-[acyl-carrier protein] + acyl carrier protein + CO2 in the cytosol. 3-oxoacyl-[acyl-carrier-protein] synthase (n-C14:0) (EC 2.3.1.41), encoded by 0000000.0.peg.2601 and 0000000.0.peg.2606.
- 3-Oxotetradecanoyl-[acyl-carrier protein] + H+ + NADPH <=> (R)-3-Hydroxytetradecanoyl-[acyl-carrier protein] + NADP+ in the cytosol. 3-oxoacyl-[acyl-carrier-protein] reductase (n-C14:0) (EC 1.1.1.100), encoded by (0000000.0.peg.2131 and 0000000.0.peg.428) or 0000000.0.peg.2564 or (0000000.0.peg.2602 and 0000000.0.peg.3510) or 0000000.0.peg.3030.
- (R)-3-Hydroxytetradecanoyl-[acyl-carrier protein] => H2O + trans-Tetradec-2-enoyl-[acyl-carrier protein] in the cytosol. 3-hydroxyacyl-[acyl-carrier-protein] dehydratase (n-C14:0) (EC 4.2.1.59), encoded by 0000000.0.peg.2599.
- Decanoyl-ACP (n-C10:0ACP) + H+ + Malonyl-[acyl-carrier protein] => 3-Oxododecanoyl-[acyl-carrier protein] + acyl carrier protein + CO2 in the cytosol. 3-oxoacyl-[acyl-carrier-protein] synthase (n-C12:0) (EC 2.3.1.41), encoded by 0000000.0.peg.2601 and 0000000.0.peg.2606.
- 3-Oxododecanoyl-[acyl-carrier protein] + H+ + NADPH <=> (R)-3-Hydroxydodecanoyl-[acyl-carrier protein] + NADP+ in the cytosol. 3-oxoacyl-[acyl-carrier-protein] reductase (n-C12:0) (EC 1.1.1.100), encoded by (0000000.0.peg.2131 and 0000000.0.peg.428) or 0000000.0.peg.2564 or (0000000.0.peg.2602 and 0000000.0.peg.3510) or 0000000.0.peg.3030.
- (R)-3-Hydroxydodecanoyl-[acyl-carrier protein] => H2O + trans-Dodec-2-enoyl-[acyl-carrier protein] in the cytosol. 3-hydroxyacyl-[acyl-carrier-protein] dehydratase (n-C12:0) (EC 4.2.1.59), encoded by 0000000.0.peg.2599.
- H+ + Malonyl-[acyl-carrier protein] + Myristoyl-ACP (n-C14:0ACP) => 3-Oxohexadecanoyl-[acyl-carrier protein] + acyl carrier protein + CO2 in the cytosol. 3-oxoacyl-[acyl-carrier-protein] synthase (n-C16:0) (EC 2.3.1.41), encoded by 0000000.0.peg.2601 and 0000000.0.peg.2606.
- 3-Oxohexadecanoyl-[acyl-carrier protein] + H+ + NADPH <=> R-3-hydroxypalmitoyl-[acyl-carrier protein] + NADP+ in the cytosol. 3-oxoacyl-[acyl-carrier-protein] reductase (n-C16:0) (EC 1.1.1.100), encoded by (0000000.0.peg.2131 and 0000000.0.peg.428) or 0000000.0.peg.2564 or (0000000.0.peg.2602 and 0000000.0.peg.3510) or 0000000.0.peg.3030.
- R-3-hydroxypalmitoyl-[acyl-carrier protein] => H2O + trans-Hexadec-2-enoyl-[acyl-carrier protein] in the cytosol. 3-hydroxyacyl-[acyl-carrier-protein] dehydratase (n-C16:0) (EC 4.2.1.59), encoded by 0000000.0.peg.2599.
- H+ + Malonyl-[acyl-carrier protein] + Palmitoyl-ACP (n-C16:0ACP) => 3-Oxooctadecanoyl-[acyl-carrier protein] + acyl carrier protein + CO2 in the cytosol. 3-oxoacyl-[acyl-carrier-protein] synthase (n-C18:0) (EC 2.3.1.41), encoded by 0000000.0.peg.2601 and 0000000.0.peg.2606.
- 3-Oxooctadecanoyl-[acyl-carrier protein] + H+ + NADPH <=> (R)-3-Hydroxyoctadecanoyl-[acyl-carrier protein] + NADP+ in the cytosol. 3-oxoacyl-[acyl-carrier-protein] reductase (n-C18:0) (EC 1.1.1.100), encoded by (0000000.0.peg.2131 and 0000000.0.peg.428) or 0000000.0.peg.2564 or (0000000.0.peg.2602 and 0000000.0.peg.3510) or 0000000.0.peg.3030.
- (R)-3-Hydroxyoctadecanoyl-[acyl-carrier protein] => H2O + trans-octadec-2-enoyl-[acyl-carrier protein] in the cytosol. 3-hydroxyacyl-[acyl-carrier-protein] dehydratase (n-C18:0) (EC 4.2.1.59), encoded by 0000000.0.peg.2599.
- Butyryl-ACP (n-C4:0ACP) + H+ + Malonyl-[acyl-carrier protein] => 3-Oxohexanoyl-[acyl-carrier protein] + acyl carrier protein + CO2 in the cytosol. 3-oxoacyl-[acyl-carrier-protein] synthase (n-C6:0) (EC 2.3.1.41), encoded by 0000000.0.peg.2601 and 0000000.0.peg.2606.
- 3-Oxohexanoyl-[acyl-carrier protein] + H+ + NADPH <=> (R)-3-Hydroxyhexanoyl-[acyl-carrier protein] + NADP+ in the cytosol. 3-oxoacyl-[acyl-carrier-protein] reductase (n-C6:0) (EC 1.1.1.100), encoded by (0000000.0.peg.2131 and 0000000.0.peg.428) or 0000000.0.peg.2564 or (0000000.0.peg.2602 and 0000000.0.peg.3510) or 0000000.0.peg.3030.
- (R)-3-Hydroxyhexanoyl-[acyl-carrier protein] => H2O + trans-Hex-2-enoyl-[acyl-carrier protein] in the cytosol. 3-hydroxyacyl-[acyl-carrier-protein] dehydratase (n-C6:0) (EC 4.2.1.59), encoded by 0000000.0.peg.2599.
- H+ + Hexanoyl-ACP (n-C6:0ACP) + Malonyl-[acyl-carrier protein] => 3-Oxooctanoyl-[acyl-carrier protein] + acyl carrier protein + CO2 in the cytosol. 3-oxoacyl-[acyl-carrier-protein] synthase (n-C8:0) (EC 2.3.1.41), encoded by 0000000.0.peg.2601 and 0000000.0.peg.2606.
- 3-Oxooctanoyl-[acyl-carrier protein] + H+ + NADPH <=> (R)-3-Hydroxyoctanoyl-[acyl-carrier protein] + NADP+ in the cytosol. 3-oxoacyl-[acyl-carrier-protein] reductase (n-C8:0) (EC 1.1.1.100), encoded by (0000000.0.peg.2131 and 0000000.0.peg.428) or 0000000.0.peg.2564 or (0000000.0.peg.2602 and 0000000.0.peg.3510) or 0000000.0.peg.3030.
- (R)-3-Hydroxyoctanoyl-[acyl-carrier protein] => H2O + trans-Oct-2-enoyl-[acyl-carrier protein] in the cytosol. 3-hydroxyacyl-[acyl-carrier-protein] dehydratase (n-C8:0) (EC 4.2.1.59), encoded by 0000000.0.peg.2599.
- Acetyl-CoA + D-Glucosamine 1-phosphate => N-Acetyl-D-glucosamine 1-phosphate + CoA + H+ in the cytosol. glucosamine-1-phosphate N-acetyltransferase (EC 2.3.1.157), encoded by 411486.3.peg.210.
- N-Acetyl-D-glucosamine 1-phosphate + H+ + UTP => Diphosphate + UDP-N-acetyl-alpha-D-glucosamine(2-) in the cytosol. UDP-N-acetylglucosamine diphosphorylase (EC 2.7.7.23), encoded by 411486.3.peg.210.
- UDP-N-acetyl-alpha-D-glucosamine(2-) <=> UDP-N-acetyl-D-mannosamine in the cytosol. UDP-N-acetylglucosamine 2-epimerase (EC 5.1.3.14), encoded by 0000000.0.peg.371.
- UDP-N-acetyl-alpha-D-glucosamine(2-) + Undecaprenyl-diphospho-N-acetylmuramoyl-L-alanyl-D-glutamyl-meso-2,6-diaminopimeloyl-D-alanyl-D-alanine => H+ + Undecaprenyl-diphospho-N-acetylmuramoyl-(N-acetylglucosamine)-L-ala-D-glu-meso-2,6-diaminopimeloyl-D-ala-D-ala + UDP in the cytosol. UDP-N-acetylglucosamine-N-acetylmuramyl-(pentapeptide)pyrophosphoryl-undecaprenol N-acetylglucosamine transferase (EC 2.4.1.227), encoded by 0000000.0.peg.1747.
- dTTP + D-Glucose 1-phosphate + H+ => dTDP-glucose(2-) + Diphosphate in the cytosol. glucose-1-phosphate thymidylyltransferase (EC 2.7.7.24), encoded by 0000000.0.peg.1306 or 0000000.0.peg.3059.
- dTDP-glucose(2-) => dTDP-4-dehydro-6-deoxy-alpha-D-glucose(2-) + H2O in the cytosol. dTDPglucose 4,6-dehydratase (EC 4.2.1.46), encoded by 0000000.0.peg.1307 or 0000000.0.peg.3058 or 0000000.0.peg.372.
- dTDP-4-dehydro-6-deoxy-alpha-D-glucose(2-) => dTDP-4-dehydro-6-deoxy-L-mannose(2-) in the cytosol. dTDP-4-dehydrorhamnose 3,5-epimerase (EC 5.1.3.13), encoded by 0000000.0.peg.1309 or 0000000.0.peg.3148.
- D-Fructose 6-phosphate + L-glutamine => D-Glucosamine 6-phosphate + L-glutamate(1-) in the cytosol. glutamine-fructose-6-phosphate transaminase (EC 2.6.1.16), encoded by 411486.3.peg.258.
- D-Glucosamine 1-phosphate <=> D-Glucosamine 6-phosphate in the cytosol. phosphoglucosamine mutase (EC 5.4.2.10), encoded by 411486.3.peg.3056.
- D-Glutamate <=> L-glutamate(1-) in the cytosol. glutamate racemase (EC 5.1.1.3), encoded by 411486.3.peg.708.
- H+ + NADPH + UDP-N-acetyl-3-O-(1-carboxyvinyl)-D-glucosamine => NADP+ + UDP-N-acetylmuramate in the cytosol. UDP-N-acetylenolpyruvoylglucosamine reductase (EC 1.1.1.158), encoded by 0000000.0.peg.793.
- L-alanine + ATP + UDP-N-acetylmuramate => ADP + H+ + phosphate + UDP-N-acetylmuramoyl-L-alanine in the cytosol. UDP-N-acetylmuramoyl-L-alanine synthetase (EC 6.3.2.8), encoded by 0000000.0.peg.1687.
- ATP + D-Glutamate + UDP-N-acetylmuramoyl-L-alanine => ADP + H+ + phosphate + UDP-N-acetylmuramoyl-L-alanyl-D-glutamate in the cytosol. UDP-N-acetylmuramoyl-L-alanyl-D-glutamate synthetase (EC 6.3.2.9), encoded by 0000000.0.peg.3542.
- meso-2,6-Diaminoheptanedioate + ATP + UDP-N-acetylmuramoyl-L-alanyl-D-glutamate => ADP + H+ + phosphate + UDP-N-acetylmuramoyl-L-alanyl-D-gamma-glutamyl-meso-2,6-diaminopimelate in the cytosol. UDP-N-acetylmuramoyl-L-alanyl-D-glutamyl-meso-2,6-diaminopimelate synthetase (EC 6.3.2.13), encoded by 0000000.0.peg.150.
- D-Alanyl-D-alanine + ATP + UDP-N-acetylmuramoyl-L-alanyl-D-gamma-glutamyl-meso-2,6-diaminopimelate => ADP + H+ + phosphate + UDP-N-acetylmuramoyl-L-alanyl-D-glutamyl-meso-2,6-diaminopimeloyl-D-alanyl-D-alanine in the cytosol. UDP-N-acetylmuramoyl-L-alanyl-D-glutamyl-meso-2,6-diaminopimeloyl-D-alanyl-D-alanine synthetase (EC 6.3.2.15), encoded by 0000000.0.peg.149.
- Undecaprenyl phosphate + UDP-N-acetylmuramoyl-L-alanyl-D-glutamyl-meso-2,6-diaminopimeloyl-D-alanyl-D-alanine => Undecaprenyl-diphospho-N-acetylmuramoyl-L-alanyl-D-glutamyl-meso-2,6-diaminopimeloyl-D-alanyl-D-alanine + UMP in the cytosol. phospho-N-acetylmuramoyl-pentapeptide-transferase (meso-2,6-diaminopimelate) (EC 2.7.8.13), encoded by 0000000.0.peg.3543.
- H2O + Undecaprenyl diphosphate => H+ + phosphate + Undecaprenyl phosphate in the cytosol. undecaprenyl-diphosphatase (EC 3.6.1.27), encoded by 0000000.0.peg.578.
- UDP-D-galactose(2-) => UDP-D-galacto-1,4-furanose in the cytosol. UDPgalactopyranose mutase (EC 5.4.99.9), encoded by 0000000.0.peg.2960 or 0000000.0.peg.3159.

Subsystem: Cell Envelope Biosynthesis